AGORA 1.03 Brochothrix thermosphacta DSM 20171 = FSL F6-1036: Arginine and proline metabolism
Organism: Brochothrix thermosphacta DSM 20171 = FSL F6-1036
24 reactions and 20 genes.

1. 1-Pyrroline-4-hydroxy-2-carboxylate aminohydrolase (decyclizing)
   1-Pyrroline-4-hydroxy-2-carboxylate + Water + proton <-> 2,5-Dioxopentanoate + Ammonium  (cytosol)
   Genes: g.240107.CDS.1441

2. N-acetylornithine carbamoyltransferase
   N(2)-acetyl-L-ornithine + Carbamoyl phosphate -> N-Acetyl-L-citrulline + hydrogenphosphate  (cytosol)
   Genes: g.240107.CDS.2319

3. acetylornithine transaminase, EC 2.6.1.11
   N(2)-acetyl-L-ornithine + 2-Oxoglutarate <-> 2-acetamido-5-oxopentanoate + L-glutamate(1-)  (cytosol)
   Genes: g.240107.CDS.829

4. glutamate 5-kinase, EC 2.7.2.11
   ATP + L-glutamate(1-) -> ADP + L-Glutamate 5-phosphate  (cytosol)
   Genes: g.240107.CDS.684

5. Glutamate-5-semialdehyde dehydrogenase, reversible
   L-Glutamate 5-phosphate + proton + Nicotinamide adenine dinucleotide phosphate - reduced <-> L-Glutamate 5-semialdehyde + Nicotinamide adenine dinucleotide phosphate + hydrogenphosphate  (cytosol)
   Genes: g.240107.CDS.226

6. ornithine transacetylase, EC 2.3.1.35
   N(2)-acetyl-L-ornithine + L-glutamate(1-) <-> N-acetyl-L-glutamate(2-) + Ornithine  (cytosol)
   Genes: g.240107.CDS.508

7. acetylglutamate kinase, EC 2.7.2.8
   N-acetyl-L-glutamate(2-) + ATP -> N-acetyl-L-gamma-glutamyl phosphate(3-) + ADP  (cytosol)
   Genes: g.240107.CDS.952 or g.240107.CDS.952

8. putative succinylornthine synthesis (hypothetical reaction)
   Ornithine + Succinate -> Water + N2-Succinyl-L-ornithine  (cytosol)

9. N-succinyl-L-ornithine transcarbamylase
   Carbamoyl phosphate + N2-Succinyl-L-ornithine -> hydrogenphosphate + N-succinyl-L-citrulline  (cytosol)

10. N-succinyl-L-citrulline desuccinylase (spontaneous)
   Water + N-succinyl-L-citrulline -> L-citrulline + proton + Succinate  (cytosol)

11. N-(omega)-Hydroxyarginine,NADPH:oxygen oxidoreductase (nitric-oxide-forming)
   Nicotinamide adenine dinucleotide phosphate - reduced + 2 N-(omega)-Hydroxyarginine + 2 O2 <-> 2 L-citrulline + 2 Water + proton + Nicotinamide adenine dinucleotide phosphate + 2 Nitric oxide  (cytosol)
   Genes: g.240107.CDS.285

12. amidase, EC 3.5.1.4
   4-Guanidinobutanamide + Water -> 4-Guanidinobutanoate + Ammonium  (cytosol)
   Genes: g.240107.CDS.457

13. amidase, EC 3.5.1.11, 3.5.1.4
   Water + 2-Phenylacetamide -> Ammonium + phenylacetate  (cytosol)
   Genes: g.240107.CDS.457

14. amidase, EC 3.5.1.4
   Acetamide + Water -> acetate + Ammonium  (cytosol)
   Genes: g.240107.CDS.457

15. amidase, EC 3.5.1.4
   Acrylamide + Water -> acrylate + Ammonium  (cytosol)
   Genes: g.240107.CDS.457

16. L-Erythro-4-Hydroxyglutamate:2-Oxoglutarate Aminotransferase, EC 2.6.1.23
   2-Oxoglutarate + erythro-4-hydroxy-L-glutamate(1-) -> 4-hydroxy-2-oxoglutarate(2-) + L-glutamate(1-)  (cytosol)
   Genes: g.240107.CDS.1662 or g.240107.CDS.2346 or g.240107.CDS.847 or g.240107.CDS.2330 or g.240107.CDS.1359 or g.240107.CDS.1093 or g.240107.CDS.781

17. gamma-glutamyl-gamma aminobutyric acid dehydrogenase, EC 1.2.1.-
   gamma-glutamyl-gamma-butyraldehyde + Water + Nicotinamide adenine dinucleotide phosphate <-> gamma-glutamyl-gamma aminobutyric acid + 2 proton + Nicotinamide adenine dinucleotide phosphate - reduced  (cytosol)
   Genes: g.240107.CDS.1873

18. Gamma-glutamyl-gamma aminobutyric acid dehydrogenase, NAD
   gamma-glutamyl-gamma-butyraldehyde + Water + Nicotinamide adenine dinucleotide <-> gamma-glutamyl-gamma aminobutyric acid + 2 proton + Nicotinamide adenine dinucleotide - reduced  (cytosol)
   Genes: g.240107.CDS.1873

19. methylthioadenosine nucleosidase, EC 3.2.2.16, 3.2.2.9
   5-Methylthioadenosine + Water -> 5-Methylthio-D-ribose + Adenine  (cytosol)
   Genes: g.240107.CDS.1185 and g.240107.CDS.1185

20. Nitric Oxide Synthase (Intermediate Forming), EC 1.14.13.39
   L-argininium(1+) + proton + Nicotinamide adenine dinucleotide phosphate - reduced + O2 -> Water + Nicotinamide adenine dinucleotide phosphate + N-(omega)-Hydroxyarginine  (cytosol)
   Genes: g.240107.CDS.285

21. L-ProlineNADP+ 5-oxidoreductase
   Nicotinamide adenine dinucleotide phosphate + L-proline <-> 1-Pyrroline-5-carboxylate + 2 proton + Nicotinamide adenine dinucleotide phosphate - reduced  (cytosol)
   Genes: g.240107.CDS.469

22. L-ProlineNAD+ 5-Oxidoreductase, EC 1.5.1.2, 1.5.99.8
   Nicotinamide adenine dinucleotide + L-proline -> 1-Pyrroline-5-carboxylate + 2 proton + Nicotinamide adenine dinucleotide - reduced  (cytosol)
   Genes: g.240107.CDS.469

23. Spermidine acetyltransferase, EC 2.3.1.57
   Acetyl-CoA + Spermidine -> N(1)-acetylspermidinium(2+) + Coenzyme A + proton  (cytosol)
   Genes: g.240107.CDS.1731

24. Spermidine acetyltransferase (N8), EC 2.3.1.57, 2.6.1.29
   Acetyl-CoA + Spermidine -> Coenzyme A + proton + N(8)-acetylspermidinium(2+)  (cytosol)
   Genes: g.240107.CDS.1731

Genes: g.240107.CDS.1441, g.240107.CDS.952, g.240107.CDS.2319, g.240107.CDS.829, g.240107.CDS.457, g.240107.CDS.1662, g.240107.CDS.2346, g.240107.CDS.847, g.240107.CDS.2330, g.240107.CDS.1359, g.240107.CDS.1093, g.240107.CDS.781, g.240107.CDS.226, g.240107.CDS.1873, g.240107.CDS.684, g.240107.CDS.1185, g.240107.CDS.285, g.240107.CDS.508, g.240107.CDS.469, g.240107.CDS.1731